# Biosynthesis of amino acids - Mycolicibacterium senegalense
KEGG pathway msen01230
Organism: Mycolicibacterium senegalense (Prokaryotes > Bacteria > Actinomycetota > Mycolicibacterium)
Derived from the reference map by orthology, which does not show that the pathway is active here.
Class: Pathway map

This map presents a modular architecture of the biosynthesis pathways of twenty amino acids, which may be viewed as consisting of the core part and its extensions. The core part is the KEGG module for conversion of three-carbon compounds from glyceraldehyde-3P to pyruvate, together with the pathways around serine and glycine. This KEGG module is the most conserved one in the KEGG MODULE database and is found in almost all the completely sequenced genomes. The extensions are the pathways containing the reaction modules RM001, RM033, RM032, and RM002 for biosynthesis of branched-chain amino acids (left) and basic amino acids (bottom), and the pathways for biosynthesis of histidine and aromatic amino acids (top right). It is interesting to note that the so-called essential amino acids that cannot be synthesized in human and other organisms generally appear in these extensions. Furthermore, the bottom extension of basic amino acids appears to be most divergent containing multiple pathways for lysine biosynthesis and multiple gene sets for arginine biosynthesis.

## Valine/isoleucine biosynthesis, pyruvate => valine / 2-oxobutanoate => isoleucine (module M00019, complete in this genome)
Step 1: Pyruvate => (S)-2-Acetolactate. (S)-2-Acetolactate + CO2 <=> 2 Pyruvate (R00226, EC 2.2.1.6). Catalysed by acetolactate synthase I/II/III large subunit: K3U95_06525, K3U95_07540, K3U95_16120, K3U95_18380; acetolactate synthase I/III small subunit: ilvN (K3U95_18375).
Step 2: (S)-2-Acetolactate <=> 3-Hydroxy-3-methyl-2-oxobutanoic acid (R05071, EC 1.1.1.86). Catalysed by ketol-acid reductoisomerase: ilvC (K3U95_18370).
Step 3: 3-Hydroxy-3-methyl-2-oxobutanoic acid => (R)-2,3-Dihydroxy-3-methylbutanoate. (R)-2,3-Dihydroxy-3-methylbutanoate + NADP+ <=> 3-Hydroxy-3-methyl-2-oxobutanoic acid + NADPH + H+ (R04440, EC 1.1.1.86). Catalysed by ketol-acid reductoisomerase: ilvC.
* Alternative to steps 2-3: (S)-2-Acetolactate => (R)-2,3-Dihydroxy-3-methylbutanoate. (R)-2,3-Dihydroxy-3-methylbutanoate + NADP+ <=> (S)-2-Acetolactate + NADPH + H+ (R04439, EC 1.1.1.86). Catalysed by ketol-acid reductoisomerase: ilvC.
Step 4: (R)-2,3-Dihydroxy-3-methylbutanoate => 3-Methyl-2-oxobutanoic acid. (R)-2,3-Dihydroxy-3-methylbutanoate <=> 3-Methyl-2-oxobutanoic acid + H2O (R04441, EC 4.2.1.9). Catalysed by dihydroxy-acid dehydratase: ilvD (K3U95_01015).
Step 5: 3-Methyl-2-oxobutanoic acid <=> L-Valine. L-Valine + 2-Oxoglutarate <=> 3-Methyl-2-oxobutanoic acid + L-Glutamate (R01214, EC 2.6.1.42). Catalysed by branched-chain amino acid aminotransferase: K3U95_15660.
Step 6: New starting compound: 2-Oxobutanoate => (S)-2-Aceto-2-hydroxybutanoate. Pyruvate + 2-Oxobutanoate <=> (S)-2-Aceto-2-hydroxybutanoate + CO2 (R08648, EC 2.2.1.6). Catalysed by acetolactate synthase I/II/III large subunit: K3U95_06525, K3U95_07540, K3U95_16120, K3U95_18380; acetolactate synthase I/III small subunit: ilvN.
Step 7: (S)-2-Aceto-2-hydroxybutanoate <=> (R)-3-Hydroxy-3-methyl-2-oxopentanoate (R05069, EC 1.1.1.86). Catalysed by ketol-acid reductoisomerase: ilvC.
Step 8: (R)-3-Hydroxy-3-methyl-2-oxopentanoate => (R)-2,3-Dihydroxy-3-methylpentanoate. (R)-2,3-Dihydroxy-3-methylpentanoate + NADP+ <=> (R)-3-Hydroxy-3-methyl-2-oxopentanoate + NADPH + H+ (R05068, EC 1.1.1.86). Catalysed by ketol-acid reductoisomerase: ilvC.
Step 9: (R)-2,3-Dihydroxy-3-methylpentanoate => (S)-3-Methyl-2-oxopentanoic acid. (R)-2,3-Dihydroxy-3-methylpentanoate <=> (S)-3-Methyl-2-oxopentanoic acid + H2O (R05070, EC 4.2.1.9). Catalysed by dihydroxy-acid dehydratase: ilvD.
Step 10: (S)-3-Methyl-2-oxopentanoic acid <=> L-Isoleucine. L-Isoleucine + 2-Oxoglutarate <=> (S)-3-Methyl-2-oxopentanoic acid + L-Glutamate (R02199, EC 2.6.1.42). Catalysed by branched-chain amino acid aminotransferase: K3U95_15660.

## Lysine biosynthesis, succinyl-DAP pathway, aspartate => lysine (module M00016, complete in this genome)
Step 1: L-Aspartate => 4-Phospho-L-aspartate. ATP + L-Aspartate <=> ADP + 4-Phospho-L-aspartate (R00480, EC 2.7.2.4). Catalysed by aspartate kinase: K3U95_26820.
Step 2: 4-Phospho-L-aspartate => L-Aspartate 4-semialdehyde. L-Aspartate 4-semialdehyde + Orthophosphate + NADP+ <=> 4-Phospho-L-aspartate + NADPH + H+ (R02291, EC 1.2.1.11). Catalysed by aspartate-semialdehyde dehydrogenase: K3U95_26815.
Step 3: L-Aspartate 4-semialdehyde => (2S,4S)-4-Hydroxy-2,3,4,5-tetrahydrodipicolinate. L-Aspartate 4-semialdehyde + Pyruvate <=> (2S,4S)-4-Hydroxy-2,3,4,5-tetrahydrodipicolinate + H2O (R10147, EC 4.3.3.7). Catalysed by 4-hydroxy-tetrahydrodipicolinate synthase: dapA (K3U95_17175), K3U95_19130, K3U95_20015.
Step 4: (2S,4S)-4-Hydroxy-2,3,4,5-tetrahydrodipicolinate => 2,3,4,5-Tetrahydrodipicolinate. 2,3,4,5-Tetrahydrodipicolinate + NAD+ + H2O <=> (2S,4S)-4-Hydroxy-2,3,4,5-tetrahydrodipicolinate + NADH + H+ (R04198, EC 1.17.1.8). Catalysed by 4-hydroxy-tetrahydrodipicolinate reductase: K3U95_03575, dapB (K3U95_17300). Alternatively: 2,3,4,5-Tetrahydrodipicolinate + NADP+ + H2O <=> (2S,4S)-4-Hydroxy-2,3,4,5-tetrahydrodipicolinate + NADPH + H+ (R04199, EC 1.17.1.8). Catalysed by 4-hydroxy-tetrahydrodipicolinate reductase: K3U95_03575, dapB.
Step 5: 2,3,4,5-Tetrahydrodipicolinate => N-Succinyl-2-L-amino-6-oxoheptanedioate. Succinyl-CoA + 2,3,4,5-Tetrahydrodipicolinate + H2O <=> CoA + N-Succinyl-2-L-amino-6-oxoheptanedioate (R04365, EC 2.3.1.117). Catalysed by 2,3,4,5-tetrahydropyridine-2,6-dicarboxylate N-succinyltransferase: dapD (K3U95_21260).
Step 6: N-Succinyl-2-L-amino-6-oxoheptanedioate => N-Succinyl-LL-2,6-diaminoheptanedioate. N-Succinyl-LL-2,6-diaminoheptanedioate + 2-Oxoglutarate <=> N-Succinyl-2-L-amino-6-oxoheptanedioate + L-Glutamate (R04475, EC 2.6.1.17). Catalysed by acetylornithine/N-succinyldiaminopimelate aminotransferase: K3U95_14580; N-succinyldiaminopimelate aminotransferase: K3U95_24125.
Step 7: N-Succinyl-LL-2,6-diaminoheptanedioate => LL-2,6-Diaminoheptanedioate. N-Succinyl-LL-2,6-diaminoheptanedioate + H2O <=> Succinate + LL-2,6-Diaminoheptanedioate (R02734, EC 3.5.1.18). Catalysed by succinyl-diaminopimelate desuccinylase: dapE (K3U95_21255).
Step 8: LL-2,6-Diaminoheptanedioate <=> meso-2,6-Diaminoheptanedioate (R02735, EC 5.1.1.7). Catalysed by diaminopimelate epimerase: dapF (K3U95_17015).
Step 9: meso-2,6-Diaminoheptanedioate => L-Lysine. meso-2,6-Diaminoheptanedioate <=> L-Lysine + CO2 (R00451, EC 4.1.1.20). Catalysed by diaminopimelate decarboxylase: lysA (K3U95_08515), lysA (K3U95_22585).

## Histidine biosynthesis, PRPP => histidine (module M00026, complete in this genome)
Step 1: 5-Phospho-alpha-D-ribose 1-diphosphate => 1-(5-Phospho-D-ribosyl)-ATP. 1-(5-Phospho-D-ribosyl)-ATP + Diphosphate <=> ATP + 5-Phospho-alpha-D-ribose 1-diphosphate (R01071, EC 2.4.2.17). Catalysed by ATP phosphoribosyltransferase: hisG (K3U95_15190).
Step 2: 1-(5-Phospho-D-ribosyl)-ATP => Phosphoribosyl-AMP. 1-(5-Phospho-D-ribosyl)-ATP + H2O <=> Phosphoribosyl-AMP + Diphosphate (R04035, EC 3.6.1.31). Catalysed by phosphoribosyl-ATP pyrophosphohydrolase: K3U95_15195.
Step 3: Phosphoribosyl-AMP => 5-(5-Phospho-D-ribosylaminoformimino)-1-(5-phosphoribosyl)-imidazole-4-carboxamide. Phosphoribosyl-AMP + H2O <=> 5-(5-Phospho-D-ribosylaminoformimino)-1-(5-phosphoribosyl)-imidazole-4-carboxamide (R04037, EC 3.5.4.19). Catalysed by phosphoribosyl-AMP cyclohydrolase: hisI (K3U95_12350).
Step 4: 5-(5-Phospho-D-ribosylaminoformimino)-1-(5-phosphoribosyl)-imidazole-4-carboxamide <=> N-(5'-Phospho-D-1'-ribulosylformimino)-5-amino-1-(5''-phospho-D-ribosyl)-4-imidazolecarboxamide (R04640, EC 5.3.1.16). Catalysed by phosphoribosyl isomerase A: priA (K3U95_12335).
Step 5: N-(5'-Phospho-D-1'-ribulosylformimino)-5-amino-1-(5''-phospho-D-ribosyl)-4-imidazolecarboxamide => D-erythro-1-(Imidazol-4-yl)glycerol 3-phosphate. N-(5'-Phospho-D-1'-ribulosylformimino)-5-amino-1-(5''-phospho-D-ribosyl)-4-imidazolecarboxamide + L-Glutamine <=> D-erythro-1-(Imidazol-4-yl)glycerol 3-phosphate + 1-(5'-Phosphoribosyl)-5-amino-4-imidazolecarboxamide + L-Glutamate (R04558, EC 4.3.2.10). Catalysed by imidazole glycerol-phosphate synthase subunit HisF: hisF (K3U95_12345); imidazole glycerol-phosphate synthase subunit HisH: hisH (K3U95_12330).
Step 6: D-erythro-1-(Imidazol-4-yl)glycerol 3-phosphate => 3-(Imidazol-4-yl)-2-oxopropyl phosphate. D-erythro-1-(Imidazol-4-yl)glycerol 3-phosphate <=> 3-(Imidazol-4-yl)-2-oxopropyl phosphate + H2O (R03457, EC 4.2.1.19). Catalysed by imidazoleglycerol-phosphate dehydratase: hisB (K3U95_12325).
Step 7: 3-(Imidazol-4-yl)-2-oxopropyl phosphate => L-Histidinol phosphate. L-Histidinol phosphate + 2-Oxoglutarate <=> 3-(Imidazol-4-yl)-2-oxopropyl phosphate + L-Glutamate (R03243, EC 2.6.1.9). Catalysed by histidinol-phosphate aminotransferase: K3U95_06540, K3U95_12320, cobC (K3U95_15840), hisC (K3U95_27295).
Step 8: L-Histidinol phosphate => L-Histidinol. L-Histidinol phosphate + H2O <=> L-Histidinol + Orthophosphate (R03013, EC 3.1.3.15). Catalysed by histidinol-phosphatase: hisN (K3U95_19670).
Step 9: L-Histidinol => L-Histidinal. L-Histidinol + NAD+ <=> L-Histidinal + NADH + H+ (R03012, EC 1.1.1.23). Catalysed by histidinol dehydrogenase: hisD (K3U95_12315).
Step 10: L-Histidinal => L-Histidine. L-Histidinal + H2O + NAD+ <=> L-Histidine + NADH + H+ (R01163, EC 1.1.1.23). Catalysed by histidinol dehydrogenase: hisD.

## Shikimate pathway, phosphoenolpyruvate + erythrose-4P => chorismate (module M00022, complete in this genome)
Step 1: Phosphoenolpyruvate + D-Erythrose 4-phosphate => 2-Dehydro-3-deoxy-D-arabino-heptonate 7-phosphate. Phosphoenolpyruvate + D-Erythrose 4-phosphate + H2O <=> 2-Dehydro-3-deoxy-D-arabino-heptonate 7-phosphate + Orthophosphate (R01826, EC 2.5.1.54). Catalysed by 3-deoxy-7-phosphoheptulonate synthase: K3U95_10695, K3U95_15500.
Step 2: 2-Dehydro-3-deoxy-D-arabino-heptonate 7-phosphate => 3-Dehydroquinate. 2-Dehydro-3-deoxy-D-arabino-heptonate 7-phosphate <=> 3-Dehydroquinate + Orthophosphate (R03083, EC 4.2.3.4). Catalysed by 3-dehydroquinate synthase: aroB (K3U95_11390).
Step 3: 3-Dehydroquinate => 3-Dehydroshikimate. 3-Dehydroquinate <=> 3-Dehydroshikimate + H2O (R03084, EC 4.2.1.10). Catalysed by 3-dehydroquinate dehydratase II: K3U95_20165.
Step 4: 3-Dehydroshikimate => Shikimate. Reaction R02413. No gene is listed for this step.
Step 5: Shikimate => Shikimate 3-phosphate. ATP + Shikimate <=> ADP + Shikimate 3-phosphate (R02412, EC 2.7.1.71). Catalysed by shikimate kinase: K3U95_11385.
Step 6: Shikimate 3-phosphate => 5-O-(1-Carboxyvinyl)-3-phosphoshikimate. Phosphoenolpyruvate + Shikimate 3-phosphate <=> Orthophosphate + 5-O-(1-Carboxyvinyl)-3-phosphoshikimate (R03460, EC 2.5.1.19). Catalysed by 3-phosphoshikimate 1-carboxyvinyltransferase: aroA (K3U95_20255).
Step 7: 5-O-(1-Carboxyvinyl)-3-phosphoshikimate => Chorismate. 5-O-(1-Carboxyvinyl)-3-phosphoshikimate <=> Chorismate + Orthophosphate (R01714, EC 4.2.3.5). Catalysed by chorismate synthase: aroC (K3U95_11380).

## Glycolysis, core module involving three-carbon compounds (module M00002, complete in this genome)
Step 1: Glycerone phosphate <=> D-Glyceraldehyde 3-phosphate. D-Glyceraldehyde 3-phosphate <=> Glycerone phosphate (R01015, EC 5.3.1.1). Catalysed by triosephosphate isomerase (TIM): tpiA (K3U95_11745).
Step 2: D-Glyceraldehyde 3-phosphate <=> 3-Phospho-D-glyceroyl phosphate. D-Glyceraldehyde 3-phosphate + Orthophosphate + NAD+ <=> 3-Phospho-D-glyceroyl phosphate + NADH + H+ (R01061, EC 1.2.1.12). Catalysed by glyceraldehyde 3-phosphate dehydrogenase (phosphorylating): K3U95_02420, gap (K3U95_11735).
Step 3: 3-Phospho-D-glyceroyl phosphate <=> 3-Phospho-D-glycerate. ATP + 3-Phospho-D-glycerate <=> ADP + 3-Phospho-D-glyceroyl phosphate (R01512, EC 2.7.2.3). Catalysed by phosphoglycerate kinase: K3U95_11740.
Step 4: 3-Phospho-D-glycerate <=> 2-Phospho-D-glycerate. 2-Phospho-D-glycerate <=> 3-Phospho-D-glycerate (R01518, EC 5.4.2.11). Catalysed by 2,3-bisphosphoglycerate-dependent phosphoglycerate mutase: K3U95_04630.
Step 5: 2-Phospho-D-glycerate <=> Phosphoenolpyruvate. 2-Phospho-D-glycerate <=> Phosphoenolpyruvate + H2O (R00658, EC 4.2.1.11). Catalysed by enolase 1/2/3: eno (K3U95_22530).
Step 6: Phosphoenolpyruvate => Pyruvate. ATP + Pyruvate <=> ADP + Phosphoenolpyruvate (R00200, EC 2.7.1.40). Catalysed by pyruvate kinase: pyk (K3U95_12435).

## Threonine biosynthesis, aspartate => homoserine => threonine (module M00018, complete in this genome)
Step 1: L-Aspartate => 4-Phospho-L-aspartate. Reaction R00480 (K3U95_26820), as in step 1 of module M00016.
Step 2: 4-Phospho-L-aspartate => L-Aspartate 4-semialdehyde. Reaction R02291 (K3U95_26815), as in step 2 of module M00016.
Step 3: L-Aspartate 4-semialdehyde => L-Homoserine. L-Homoserine + NAD+ <=> L-Aspartate 4-semialdehyde + NADH + H+ (R01773, EC 1.1.1.3). Catalysed by homoserine dehydrogenase: K3U95_08520. Alternatively: L-Homoserine + NADP+ <=> L-Aspartate 4-semialdehyde + NADPH + H+ (R01775, EC 1.1.1.3). Catalysed by homoserine dehydrogenase: K3U95_08520.
Step 4: L-Homoserine => O-Phospho-L-homoserine. ATP + L-Homoserine <=> ADP + O-Phospho-L-homoserine (R01771, EC 2.7.1.39). Catalysed by homoserine kinase: thrB (K3U95_08530).
Step 5: O-Phospho-L-homoserine => L-Threonine. O-Phospho-L-homoserine + H2O <=> L-Threonine + Orthophosphate (R01466, EC 4.2.3.1). Catalysed by threonine synthase: thrC (K3U95_08525).

## Ornithine biosynthesis, glutamate => ornithine (module M00028, complete in this genome)
Step 1: L-Glutamate => N-Acetyl-L-glutamate. Acetyl-CoA + L-Glutamate <=> CoA + N-Acetyl-L-glutamate (R00259, EC 2.3.1.1). Catalysed by amino-acid N-acetyltransferase: K3U95_17125; glutamate N-acetyltransferase / amino-acid N-acetyltransferase: argJ (K3U95_14590); N-acetylglutamate synthase: K3U95_04100.
Step 2: N-Acetyl-L-glutamate => N-Acetyl-L-glutamate 5-phosphate. ATP + N-Acetyl-L-glutamate <=> ADP + N-Acetyl-L-glutamate 5-phosphate (R02649, EC 2.7.2.8). Catalysed by acetylglutamate kinase: argB (K3U95_14585).
Step 3: N-Acetyl-L-glutamate 5-phosphate => N-Acetyl-L-glutamate 5-semialdehyde. N-Acetyl-L-glutamate 5-semialdehyde + Orthophosphate + NADP+ <=> N-Acetyl-L-glutamate 5-phosphate + NADPH + H+ (R03443, EC 1.2.1.38). Catalysed by N-acetyl-gamma-glutamyl-phosphate reductase: argC (K3U95_14595).
Step 4: N-Acetyl-L-glutamate 5-semialdehyde => N-Acetylornithine. N-Acetylornithine + 2-Oxoglutarate <=> N-Acetyl-L-glutamate 5-semialdehyde + L-Glutamate (R02283, EC 2.6.1.11). Catalysed by acetylornithine/N-succinyldiaminopimelate aminotransferase: K3U95_14580.
Step 5: N-Acetylornithine => L-Ornithine. N-Acetylornithine + L-Glutamate <=> L-Ornithine + N-Acetyl-L-glutamate (R02282, EC 2.3.1.35). Catalysed by glutamate N-acetyltransferase / amino-acid N-acetyltransferase: argJ.

## Pentose phosphate pathway, non-oxidative phase, fructose-6P => ribose-5P (module M00007, complete in this genome)
Step 1: D-Fructose 6-phosphate + D-Glyceraldehyde 3-phosphate <=> D-Erythrose 4-phosphate + D-Xylulose 5-phosphate (R01067, EC 2.2.1.1). Catalysed by transketolase: K3U95_08930, K3U95_08935, tkt (K3U95_11840).
Step 2: D-Erythrose 4-phosphate + D-Fructose 6-phosphate <=> Sedoheptulose 7-phosphate + D-Glyceraldehyde 3-phosphate. Sedoheptulose 7-phosphate + D-Glyceraldehyde 3-phosphate <=> D-Erythrose 4-phosphate + D-Fructose 6-phosphate (R08575, EC 2.2.1.2). Catalysed by transaldolase: tal (K3U95_11835).
Step 3: Sedoheptulose 7-phosphate + D-Glyceraldehyde 3-phosphate <=> D-Ribose 5-phosphate + D-Xylulose 5-phosphate (R01641, EC 2.2.1.1). Catalysed by transketolase: K3U95_08930, K3U95_08935, tkt.
Step 4: D-Xylulose 5-phosphate <=> D-Ribulose 5-phosphate. D-Ribulose 5-phosphate <=> D-Xylulose 5-phosphate (R01529, EC 5.1.3.1). Catalysed by ribulose-phosphate 3-epimerase: rpe (K3U95_11635).
Step 5: D-Ribulose 5-phosphate <=> D-Ribose 5-phosphate. D-Ribose 5-phosphate <=> D-Ribulose 5-phosphate (R01056, EC 5.3.1.6). Catalysed by ribose 5-phosphate isomerase B: K3U95_03915, K3U95_10145.

## Serine biosynthesis, glycerate-3P => serine (module M00020, complete in this genome)
Step 1: 3-Phospho-D-glycerate <=> 3-Phosphonooxypyruvate. 3-Phospho-D-glycerate + NAD+ <=> 3-Phosphonooxypyruvate + NADH + H+ (R01513, EC 1.1.1.95). Catalysed by D-3-phosphoglycerate dehydrogenase / 2-oxoglutarate reductase: serA (K3U95_18345).
Step 2: 3-Phosphonooxypyruvate <=> O-Phospho-L-serine. O-Phospho-L-serine + 2-Oxoglutarate <=> 3-Phosphonooxypyruvate + L-Glutamate (R04173, EC 2.6.1.52). Catalysed by phosphoserine aminotransferase: serC (K3U95_23935).
Step 3: O-Phospho-L-serine => L-Serine. O-Phospho-L-serine + H2O <=> L-Serine + Orthophosphate (R00582, EC 3.1.3.3). Catalysed by phosphoserine phosphatase: serB (K3U95_18590).

## Citrate cycle, first carbon oxidation, oxaloacetate => 2-oxoglutarate (module M00010, complete in this genome)
Step 1: Oxaloacetate + Acetyl-CoA => Citrate. Citrate + CoA <=> Acetyl-CoA + H2O + Oxaloacetate (R00351, EC 2.3.3.1). Catalysed by citrate synthase: K3U95_01960, K3U95_09935, K3U95_23870, K3U95_23890.
Step 2: Citrate => Isocitrate. Citrate <=> cis-Aconitate + H2O (R01325, EC 4.2.1.3). Catalysed by aconitate hydratase: K3U95_05155, K3U95_11965. Then: Isocitrate <=> cis-Aconitate + H2O (R01900, EC 4.2.1.3). Catalysed by aconitate hydratase: K3U95_05155, K3U95_11965. Alternatively: Citrate <=> Isocitrate (R01324, EC 4.2.1.3). Catalysed by aconitate hydratase: K3U95_05155, K3U95_11965.
Step 3: Isocitrate => 2-Oxoglutarate. Isocitrate + NADP+ <=> Oxalosuccinate + NADPH + H+ (R01899, EC 1.1.1.42). Catalysed by isocitrate dehydrogenase: K3U95_07810. Then: Oxalosuccinate <=> 2-Oxoglutarate + CO2 (R00268, EC 1.1.1.42). Catalysed by isocitrate dehydrogenase: K3U95_07810. Alternatively: Isocitrate + NADP+ <=> 2-Oxoglutarate + CO2 + NADPH + H+ (R00267, EC 1.1.1.42). Catalysed by isocitrate dehydrogenase: K3U95_07810.

## Proline biosynthesis, glutamate => proline (module M00015, complete in this genome)
Step 1: L-Glutamate => L-Glutamyl 5-phosphate. ATP + L-Glutamate <=> ADP + L-Glutamyl 5-phosphate (R00239, EC 2.7.2.11). Catalysed by glutamate 5-kinase: proB (K3U95_10340).
Step 2: L-Glutamyl 5-phosphate => L-Glutamate 5-semialdehyde. L-Glutamate 5-semialdehyde + Orthophosphate + NADP+ <=> L-Glutamyl 5-phosphate + NADPH + H+ (R03313, EC 1.2.1.41). Catalysed by glutamate-5-semialdehyde dehydrogenase: K3U95_10375.
Step 3: L-Glutamate 5-semialdehyde => (S)-1-Pyrroline-5-carboxylate. L-Glutamate 5-semialdehyde <=> (S)-1-Pyrroline-5-carboxylate + H2O (R03314). Non-enzymatic.
Step 4: (S)-1-Pyrroline-5-carboxylate => L-Proline. L-Proline + NADP+ <=> (S)-1-Pyrroline-5-carboxylate + NADPH + H+ (R01251, EC 1.5.1.2). Catalysed by pyrroline-5-carboxylate reductase: proC (K3U95_04780).

## Arginine biosynthesis, ornithine => arginine (module M00844, complete in this genome)
Step 1: Carbamoyl phosphate + L-Ornithine => L-Citrulline. Carbamoyl phosphate + L-Ornithine <=> Orthophosphate + L-Citrulline (R01398, EC 2.1.3.3). Catalysed by ornithine carbamoyltransferase: argF (K3U95_14575).
Step 2: L-Citrulline + L-Aspartate => N-(L-Arginino)succinate. ATP + L-Citrulline + L-Aspartate <=> AMP + Diphosphate + N-(L-Arginino)succinate (R01954, EC 6.3.4.5). Catalysed by argininosuccinate synthase: K3U95_14565.
Step 3: N-(L-Arginino)succinate => L-Arginine + Fumarate. N-(L-Arginino)succinate <=> Fumarate + L-Arginine (R01086, EC 4.3.2.1). Catalysed by argininosuccinate lyase: argH (K3U95_14560).

## Cysteine biosynthesis, homocysteine + serine => cysteine (module M00338, complete in this genome)
Step 1: L-Serine + L-Homocysteine => L-Cystathionine. L-Serine + L-Homocysteine <=> L-Cystathionine + H2O (R01290, EC 4.2.1.22). Catalysed by cystathionine beta-synthase: K3U95_22045.
Step 2: L-Cystathionine => L-Cysteine. L-Cystathionine + H2O <=> L-Cysteine + Ammonia + 2-Oxobutanoate (R01001, EC 4.4.1.1). Catalysed by cystathionine gamma-lyase: K3U95_18255.

## Methionine biosynthesis, aspartate => homoserine => methionine (module M00017, partly present)
Step 1: L-Aspartate => 4-Phospho-L-aspartate. Reaction R00480 (K3U95_26820), as in step 1 of module M00016.
Step 2: 4-Phospho-L-aspartate => L-Aspartate 4-semialdehyde. Reaction R02291 (K3U95_26815), as in step 2 of module M00016.
Step 3: L-Aspartate 4-semialdehyde => L-Homoserine. Reaction R01773 (K3U95_08520), as in step 3 of module M00018. Alternatively: Reaction R01775 (K3U95_08520), as in step 3 of module M00018.
Step 4: L-Homoserine => O-Succinyl-L-homoserine. Succinyl-CoA + L-Homoserine <=> CoA + O-Succinyl-L-homoserine (R01777, EC 2.3.1.46). Catalysed by homoserine O-acetyltransferase/O-succinyltransferase: K3U95_07800.
Step 5: O-Succinyl-L-homoserine => L-Cystathionine. O-Succinyl-L-homoserine + L-Cysteine <=> L-Cystathionine + Succinate (R03260, EC 2.5.1.48). Catalysed by cystathionine gamma-synthase: K3U95_22030.
Step 6: From the product of step 3: L-Homoserine => O-Phospho-L-homoserine. Reaction R01771 (thrB), as in step 4 of module M00018.
Step 7: O-Phospho-L-homoserine => L-Cystathionine. Reaction R13363. No gene is listed for this step.
Step 8: L-Cystathionine => L-Homocysteine. Reaction R01286. No gene is listed for this step.
Step 9: L-Homocysteine => L-Methionine. 5-Methyltetrahydrofolate + L-Homocysteine <=> Tetrahydrofolate + L-Methionine (R00946, EC 2.1.1.13). Catalysed by 5-methyltetrahydrofolate--homocysteine methyltransferase: metH (K3U95_15215); methionine synthase / methylenetetrahydrofolate reductase (NADH): K3U95_02080. Alternatively: 5-Methyltetrahydropteroyltri-L-glutamate + L-Homocysteine <=> Tetrahydropteroyltri-L-glutamate + L-Methionine (R04405, EC 2.1.1.14). Catalysed by 5-methyltetrahydropteroyltriglutamate--homocysteine methyltransferase: K3U95_02050.

## Tryptophan biosynthesis, chorismate => tryptophan (module M00023, partly present)
Step 1: Chorismate => Anthranilate. Chorismate + Ammonia <=> Anthranilate + Pyruvate + H2O (R00985, EC 4.1.3.27). Catalysed by anthranilate synthase component I: K3U95_12385. Alternatively: Chorismate + L-Glutamine <=> Anthranilate + Pyruvate + L-Glutamate (R00986, EC 4.1.3.27). Catalysed by anthranilate synthase component I: K3U95_12385.
Step 2: Anthranilate => N-(5-Phospho-D-ribosyl)anthranilate. Reaction R01073. No gene is listed for this step.
Step 3: N-(5-Phospho-D-ribosyl)anthranilate <=> 1-(2-Carboxyphenylamino)-1-deoxy-D-ribulose 5-phosphate (R03509, EC 5.3.1.24). Catalysed by phosphoribosyl isomerase A: priA.
Step 4: 1-(2-Carboxyphenylamino)-1-deoxy-D-ribulose 5-phosphate => Indoleglycerol phosphate. 1-(2-Carboxyphenylamino)-1-deoxy-D-ribulose 5-phosphate <=> Indoleglycerol phosphate + CO2 + H2O (R03508, EC 4.1.1.48). Catalysed by indole-3-glycerol phosphate synthase: trpC (K3U95_12395).
Step 5: Indoleglycerol phosphate => L-Tryptophan. L-Serine + Indoleglycerol phosphate <=> L-Tryptophan + D-Glyceraldehyde 3-phosphate + H2O (R02722, EC 4.2.1.20). Catalysed by tryptophan synthase alpha chain: trpA (K3U95_12405); tryptophan synthase beta chain: trpB (K3U95_12400); tryptophan synthase beta chain: K3U95_12730.

## Phenylalanine biosynthesis, chorismate => phenylpyruvate => phenylalanine (module M00024, partly present)
Step 1: Chorismate <=> Prephenate (R01715, EC 5.4.99.5). Catalysed by chorismate mutase: K3U95_19540, K3U95_23180.
Step 2: Prephenate => Phenylpyruvate. Prephenate <=> Phenylpyruvate + H2O + CO2 (R01373, EC 4.2.1.51). Catalysed by prephenate dehydratase: pheA (K3U95_27655).
Step 3: Phenylpyruvate => L-Phenylalanine. L-Phenylalanine + 2-Oxoglutarate <=> Phenylpyruvate + L-Glutamate (R00694, EC 2.6.1.9). Catalysed by histidinol-phosphate aminotransferase: K3U95_06540, K3U95_12320, cobC, hisC.

## Tyrosine biosynthesis, chorismate => HPP => tyrosine (module M00025, partly present)
Step 1: Chorismate => Prephenate. Reaction R01715 (K3U95_19540, K3U95_23180), as in step 1 of module M00024.
Step 2: Prephenate => 3-(4-Hydroxyphenyl)pyruvate. Prephenate + NAD+ <=> 3-(4-Hydroxyphenyl)pyruvate + CO2 + NADH + H+ (R01728, EC 1.3.1.12). Catalysed by prephenate dehydrogenase: K3U95_27180.
Step 3: 3-(4-Hydroxyphenyl)pyruvate => L-Tyrosine. L-Tyrosine + 2-Oxoglutarate <=> 3-(4-Hydroxyphenyl)pyruvate + L-Glutamate (R00734, EC 2.6.1.9). Catalysed by histidinol-phosphate aminotransferase: K3U95_06540, K3U95_12320, cobC, hisC.

## Isoleucine biosynthesis, pyruvate => 2-oxobutanoate (module M00535, partly present)
Step 1: Pyruvate => (R)-2-Methylmalate. Reaction R07399. No gene is listed for this step.
Step 2: (R)-2-Methylmalate => 2-Methylmaleate. (R)-2-Methylmalate <=> 2-Methylmaleate + H2O (R03896, EC 4.2.1.35). Catalysed by 3-isopropylmalate/(R)-2-methylmalate dehydratase large subunit: K3U95_02355, leuC (K3U95_18290); 3-isopropylmalate/(R)-2-methylmalate dehydratase small subunit: K3U95_02350, leuD (K3U95_18285).
Step 3: 2-Methylmaleate => D-erythro-3-Methylmalate. 2-Methylmaleate + H2O <=> D-erythro-3-Methylmalate (R03898, EC 4.2.1.35). Catalysed by 3-isopropylmalate/(R)-2-methylmalate dehydratase large subunit: K3U95_02355, leuC; 3-isopropylmalate/(R)-2-methylmalate dehydratase small subunit: K3U95_02350, leuD.
Step 4: D-erythro-3-Methylmalate => 2-Oxobutanoate. 2-Oxobutanoate + CO2 + NADH + H+ <=> D-erythro-3-Methylmalate + NAD+ (R00994, EC 1.1.1.85). Catalysed by 3-isopropylmalate dehydrogenase: K3U95_12700, K3U95_18340.

## Formaldehyde assimilation, ribulose monophosphate pathway (module M00345, partly present)
Step 1: D-Ribulose 5-phosphate + Formaldehyde <=> D-arabino-Hex-3-ulose 6-phosphate. Reaction R05338. No gene is listed for this step.
Step 2: D-arabino-Hex-3-ulose 6-phosphate <=> D-Fructose 6-phosphate. Reaction R05339. No gene is listed for this step.
Step 3: D-Fructose 6-phosphate <=> D-Fructose 1,6-bisphosphate. ATP + D-Fructose 6-phosphate <=> ADP + D-Fructose 1,6-bisphosphate (R00756, EC 2.7.1.11). Catalysed by ATP-dependent phosphofructokinase / diphosphate-dependent phosphofructokinase: K3U95_18410.
Step 4: D-Fructose 1,6-bisphosphate <=> D-Glyceraldehyde 3-phosphate. D-Fructose 1,6-bisphosphate <=> Glycerone phosphate + D-Glyceraldehyde 3-phosphate (R01068, EC 4.1.2.13). Catalysed by fructose-bisphosphate aldolase, class I: K3U95_13490; fructose-bisphosphate aldolase, class II: fbaA (K3U95_03630).

## Further reactions
* L-Threonine => 2-Oxobutanoate. L-Threonine <=> 2-Oxobutanoate + Ammonia (R00996, EC 4.3.1.19). Catalysed by threonine dehydratase: ilvA (K3U95_12200).
* L-Methionine => S-Adenosyl-L-methionine. Orthophosphate + Diphosphate + S-Adenosyl-L-methionine <=> ATP + L-Methionine + H2O (R00177, EC 2.5.1.6). Catalysed by S-adenosylmethionine synthetase: metK (K3U95_02055), metK (K3U95_11560).
* L-Arogenate => L-Phenylalanine. L-Arogenate <=> L-Phenylalanine + H2O + CO2 (R00691, EC 4.2.1.51). Catalysed by prephenate dehydratase: pheA.
* O-Acetyl-L-serine + Hydrogen sulfide => L-Cysteine. O-Acetyl-L-serine + Hydrogen sulfide <=> L-Cysteine + Acetate (R00897, EC 2.5.1.47). Catalysed by cysteine synthase: K3U95_26435.
* D-Ribose 5-phosphate => 5-Phospho-alpha-D-ribose 1-diphosphate. ATP + D-Ribose 5-phosphate <=> AMP + 5-Phospho-alpha-D-ribose 1-diphosphate (R01049, EC 2.7.6.1). Catalysed by ribose-phosphate pyrophosphokinase: K3U95_22605.
* L-Aspartate 4-semialdehyde => L-2,4-Diaminobutanoate. L-Glutamate + L-Aspartate 4-semialdehyde <=> 2-Oxoglutarate + L-2,4-Diaminobutanoate (R06977, EC 2.6.1.76). Catalysed by diaminobutyrate-2-oxoglutarate transaminase: ectB (K3U95_15090), K3U95_25705.
* Pyruvate => Oxaloacetate. ATP + Pyruvate + HCO3- <=> ADP + Orthophosphate + Oxaloacetate (R00344, EC 6.4.1.1). Catalysed by pyruvate carboxylase: K3U95_02340, K3U95_18175.
* 3-Methyl-2-oxobutanoic acid => alpha-Isopropylmalate. alpha-Isopropylmalate + CoA <=> Acetyl-CoA + 3-Methyl-2-oxobutanoic acid + H2O (R01213, EC 2.3.3.13). Catalysed by 2-isopropylmalate synthase: K3U95_12375, leuA (K3U95_26900).
* alpha-Isopropylmalate => (2R,3S)-3-Isopropylmalate. (2R,3S)-3-Isopropylmalate <=> alpha-Isopropylmalate (R10170, EC 4.2.1.33). Catalysed by 3-isopropylmalate/(R)-2-methylmalate dehydratase large subunit: K3U95_02355, leuC; 3-isopropylmalate/(R)-2-methylmalate dehydratase small subunit: K3U95_02350, leuD.
* (2R,3S)-3-Isopropylmalate => 4-Methyl-2-oxopentanoate. (2R,3S)-3-Isopropylmalate + NAD+ <=> 4-Methyl-2-oxopentanoate + CO2 + NADH + H+ (R10052, EC 1.1.1.85). Catalysed by 3-isopropylmalate dehydrogenase: K3U95_12700, K3U95_18340.
* L-Aspartate => L-Asparagine. ATP + L-Aspartate + L-Glutamine + H2O <=> AMP + Diphosphate + L-Asparagine + L-Glutamate (R00578, EC 6.3.5.4). Catalysed by asparagine synthase (glutamine-hydrolysing): asnB (K3U95_15620), K3U95_17590.
* L-Glutamate => L-Glutamine. ATP + L-Glutamate + Ammonia <=> ADP + Orthophosphate + L-Glutamine (R00253, EC 6.3.1.2). Catalysed by glutamine synthetase: K3U95_02290, K3U95_06955, K3U95_13700, glnA (K3U95_15725), glnA (K3U95_15755), K3U95_17575, glnT (K3U95_26860).
* L-Glutamine => L-Glutamate. 2 L-Glutamate + NADP+ <=> L-Glutamine + 2-Oxoglutarate + NADPH + H+ (R00114, EC 1.4.1.13). Catalysed by glutamate synthase (NADPH) large chain: gltB (K3U95_12425), gltB (K3U95_27810); glutamate synthase (NADPH) small chain: K3U95_12430, K3U95_27805.
* L-Threonine <=> Glycine. L-Threonine <=> Glycine + Acetaldehyde (R00751, EC 4.1.2.48). Catalysed by threonine aldolase: K3U95_16330.
* Glycine <=> L-Serine. 5,10-Methylenetetrahydrofolate + Glycine + H2O <=> Tetrahydrofolate + L-Serine (R00945, EC 2.1.2.1). Catalysed by glycine hydroxymethyltransferase: K3U95_21925.
* L-Serine => Pyruvate. L-Serine <=> Pyruvate + Ammonia (R00220, EC 4.3.1.17, 4.3.1.19). Catalysed by L-serine dehydratase: K3U95_03445; threonine dehydratase: ilvA.
* 2-Oxoglutarate <=> L-Glutamate. L-Alanine + 2-Oxoglutarate <=> Pyruvate + L-Glutamate (R00258, EC 2.6.1.2). Catalysed by alanine-synthesizing transaminase: K3U95_03325.
* (S)-1-Pyrroline-5-carboxylate => L-Proline. L-Proline + NAD+ <=> (S)-1-Pyrroline-5-carboxylate + NADH + H+ (R01248, EC 1.5.1.2). Catalysed by pyrroline-5-carboxylate reductase: proC.
* O-Phospho-L-serine => L-Cysteine. O-Phospho-L-serine + Hydrogen sulfide <=> L-Cysteine + Orthophosphate (R07274, EC 2.5.1.47). Catalysed by cysteine synthase: K3U95_26435.
* L-Histidinol => L-Histidine. L-Histidinol + 2 NAD+ + H2O <=> L-Histidine + 2 NADH + 2 H+ (R01158, EC 1.1.1.23). Catalysed by histidinol dehydrogenase: hisD.
* L-Leucine <=> 4-Methyl-2-oxopentanoate. L-Leucine + 2-Oxoglutarate <=> 4-Methyl-2-oxopentanoate + L-Glutamate (R01090, EC 2.6.1.42). Catalysed by branched-chain amino acid aminotransferase: K3U95_15660.

## Modules complete in this genome
* Valine/isoleucine biosynthesis, pyruvate => valine / 2-oxobutanoate => isoleucine (M00019)
* Serine biosynthesis, glycerate-3P => serine (M00020)
* Shikimate pathway, phosphoenolpyruvate + erythrose-4P => chorismate (M00022)
* Histidine biosynthesis, PRPP => histidine (M00026)
* Ornithine biosynthesis, glutamate => ornithine (M00028)
* Ectoine biosynthesis, aspartate => ectoine (M00033)
* Cysteine biosynthesis, homocysteine + serine => cysteine (M00338)
* Citrate cycle, first carbon oxidation, oxaloacetate => 2-oxoglutarate (M00010)
* Glycolysis, core module involving three-carbon compounds (M00002)
* PRPP biosynthesis, ribose-5P => PRPP (M00005)
* Pentose phosphate pathway, non-oxidative phase, fructose-6P => ribose-5P (M00007)
* Proline biosynthesis, glutamate => proline (M00015)
* Lysine biosynthesis, succinyl-DAP pathway, aspartate => lysine (M00016)
* Threonine biosynthesis, aspartate => homoserine => threonine (M00018)
* Isoleucine biosynthesis, threonine => 2-oxobutanoate => isoleucine (M00570)
* Leucine biosynthesis, 2-oxoisovalerate => 2-oxoisocaproate (M00432)
* Arginine biosynthesis, ornithine => arginine (M00844)
